SRR9205866.asm1 (Gibbons-Lab/2021_microbiome_course_data): Folate Metabolism
Organism: an organism or community that the file does not name
19 reactions and 22 genes.
The model file names no subsystems; reactions are grouped by the subsystem or pathway that their identifiers have in BiGG, VMH, KEGG or MetaCyc, so a group may be only a fragment of its pathway.

1. Alkaline phosphatase  Dihydroneopterin (AKP1), EC 3.1.3.1
   2-Amino-4-hydroxy-6-(erythro-1,2,3-trihydroxypropyl)dihydropteridine triphosphate + 3 H2O => Dihydroneopterin + 2 H+ + 3 Phosphate  (cytosol)
   Genes: k141_60_30
   KEGG R04620; MetaNetX MNXR139295

2. Folate reductase (FOLR2), EC 1.5.1.3
   Folate + NADPH + H+ => 7,8-Dihydrofolate + NADP+  (cytosol)
   Genes: k141_59_249
   Rhea 31103, 31104; KEGG R02236; MetaNetX MNXR97400

3. Formimidoyltransferase cyclodeaminase reversible (FTCD), EC 4.3.1.4
   5-Formiminotetrahydrofolate + 2 H+ => 5,10-Methenyltetrahydrofolate + Ammonium  (cytosol)
   Genes: k141_107_51 or k141_107_53
   Rhea 22736, 22737; KEGG R02302; MetaNetX MNXR99667

4. Methenyltetrahydrofolate cyclohydrolase (MTHFC), EC 1.5.1.15, 3.5.4.9
   H2O + 5,10-Methenyltetrahydrofolate <=> 10-Formyltetrahydrofolate + H+  (cytosol)
   Genes: k141_107_51 or k141_111_104 or k141_66_40
   Rhea 23700, 23701; KEGG R01655; MetaNetX MNXR101748

5. Formyltetrahydrofolate deformylase (FTHFD), EC 3.5.1.10
   10-Formyltetrahydrofolate + H2O => Formate + H+ + 5,6,7,8-Tetrahydrofolate  (cytosol)
   Genes: k141_28_28
   Rhea 19833, 19834; KEGG R00944; MetaNetX MNXR99669

6. Formate-tetrahydrofolate ligase (FTHFLi), EC 6.3.4.3
   ATP + Formate + 5,6,7,8-Tetrahydrofolate => 10-Formyltetrahydrofolate + ADP + Phosphate  (cytosol)
   Genes: k141_111_104 or k141_66_40
   Rhea 20221, 20222; KEGG R00943; MetaNetX MNXR99672

7. Glycine Cleavage System (GLYCL), EC 1.4.4.2, 1.8.1.4, 2.1.2.10
   Glycine + NAD+ + 5,6,7,8-Tetrahydrofolate => CO2 + 5,10-Methylenetetrahydrofolate + NADH + Ammonium  (cytosol)
   Genes: k141_79_45 or (k141_111_101 and k141_17_18 and k141_43_25 and k141_79_45) or (k141_111_101 and k141_43_25 and k141_75_88 and k141_79_45)
   Rhea 27758, 27759; KEGG R01221; MetaNetX MNXR100330

8. Methylenetetrahydrofolate dehydrogenase (NADP) (MTHFD), EC 1.5.1.5
   5,10-Methylenetetrahydrofolate + NADP+ <=> 5,10-Methenyltetrahydrofolate + NADPH  (cytosol)
   Genes: k141_111_104 or k141_66_40
   Rhea 22812, 22813; KEGG R01220; MetaNetX MNXR101749

9. Methenyltetrahydrofolate cyclohydrolase (MTHFC_1), EC 1.5.1.15, 3.5.4.9
   H2O + 5,10-Methenyltetrahydrofolate => 10-Formyltetrahydrofolate + H+  (cytosol)
   Genes: k141_66_40
   Rhea 23700, 23701; KEGG R01655; MetaNetX MNXR101748

10. Tetrahydrofolate aminomethyltransferase (THFAT), EC 2.1.2.10
   H2O + 5,10-Methenyltetrahydrofolate => 5-Formyltetrahydrofolate + H+  (cytosol)
   Genes: k141_63_57
   Rhea 34767, 34768; KEGG R02300; MetaNetX MNXR99614

11. Aminomethyltransferase (FOMETRi), EC 2.1.2.10
   5-Formyltetrahydrofolate + H+ => H2O + 5,10-Methenyltetrahydrofolate  (cytosol)
   Genes: k141_43_25
   Rhea 34767, 34768; KEGG R02300; MetaNetX MNXR99614

12. 5 formethyltetrahydrofolate cyclo ligase (FTHFCL), EC 6.3.3.2
   5-Formyltetrahydrofolate + ATP => ADP + 5,10-Methenyltetrahydrofolate + Phosphate  (cytosol)
   Genes: k141_114_240
   Rhea 10488, 10489; KEGG R02301; MetaNetX MNXR99668

13. 5-Formyltetrahydrofolate (GLUFT), EC 2.1.2.5
   5-Formyltetrahydrofolate + L-Glutamate => N-Formyl-L-glutamate + 5,6,7,8-Tetrahydrofolate  (cytosol)
   Genes: k141_107_53
   Rhea 23240, 23241; KEGG R03189; MetaNetX MNXR100282

14. Methylenetetrahydrofolate dehydrogenase  NAD (MTHFD2i), EC 1.5.1.15
   5,10-Methylenetetrahydrofolate + NAD+ => 5,10-Methenyltetrahydrofolate + NADH  (cytosol)
   Genes: k141_66_40
   Rhea 22892, 22893; KEGG R01218; MetaNetX MNXR101750

15. 5,10-methylenetetrahydrofolate reductase (NADH) (MTHFR2), EC 1.5.1.20
   2 H+ + 5,10-Methylenetetrahydrofolate + NADH => 5-Methyltetrahydrofolate + NAD+  (cytosol)
   Genes: k141_59_119
   Rhea 19821, 19822; KEGG R07168; MetaNetX MNXR101751

16. 5 10 methylenetetrahydrofolatereductase  NADPH (MTHFR3), EC 1.5.1.20
   2 H+ + 5,10-Methylenetetrahydrofolate + NADPH => 5-Methyltetrahydrofolate + NADP+  (cytosol)
   Genes: k141_111_7 or k141_114_145
   Rhea 19817, 19818; KEGG R01224; MetaNetX MNXR101752

17. Glycolaldehyde dehydrogenase (GCALDD), EC 1.2.1.21
   Glycolaldehyde + H2O + NAD+ => Glycolate + 2 H+ + NADH  (cytosol)
   Genes: k141_59_71 or k141_68_41
   Rhea 20001, 20002; KEGG R01333; MetaNetX MNXR100060

18. 2-amino-4-hydroxy-6-hydroxymethyldihydropteridine diphosphokinase (HPPK)
   2 Amino 4 hydroxy 6 hydroxymethyl 7 8 dihydropteridine + ATP => 2 Amino 4 hydroxy 6 hydroxymethyl 7 8 dihydropteridine diphosphate + AMP + H+  (cytosol)
   Genes: k141_104_81 or k141_65_107 or k141_65_55
   MetaNetX MNXR138523

19. Dihydropteroate synthase (FOLD3), EC 2.5.1.15
   2 Amino 4 hydroxy 6 hydroxymethyl 7 8 dihydropteridine diphosphate + 4-Aminobenzoate => Dihydropteroate + Diphosphate  (cytosol)
   Genes: k141_65_55
   MetaNetX MNXR143108

Genes: k141_60_30, k141_65_55, k141_59_249, k141_43_25, k141_107_51, k141_107_53, k141_114_240, k141_28_28, k141_111_104, k141_66_40, k141_59_71, k141_68_41, k141_79_45, k141_111_101, k141_17_18, k141_75_88, k141_104_81, k141_65_107, k141_59_119, k141_111_7, k141_114_145, k141_63_57